One subsystem of SRR9275276.asm1 (Gibbons-Lab/2021_microbiome_course_data), a genome-scale metabolic model of an organism or community that the file does not name: 10 reactions and 7 genes.
The model file names no subsystems; reactions are grouped by the subsystem or pathway that their identifiers have in BiGG, VMH, KEGG or MetaCyc, so a group may be only a fragment of its pathway.

- L-Arginine [extracellular space] + ATP [cytosol] + H2O [cytosol] => ADP [cytosol] + L-Arginine [cytosol] + H+ [cytosol] + Phosphate [cytosol]. L-arginine transport via ABC system (EC 3.6.3.21), encoded by k141_15_23 or k141_33_70 or k141_78_12 or k141_78_72.
- L-Asparagine [extracellular space] + ATP [cytosol] + H2O [cytosol] => ADP [cytosol] + L-Asparagine [cytosol] + H+ [cytosol] + Phosphate [cytosol]. L-asparagine transport via ABC system, encoded by k141_15_23 or k141_33_70 or k141_78_12.
- ATP [cytosol] + Glycine [extracellular space] + H2O [cytosol] => ADP [cytosol] + Glycine [cytosol] + H+ [cytosol] + Phosphate [cytosol]. Glycine transport via ABC system, encoded by k141_15_23 or k141_33_70 or k141_78_12.
- ATP [cytosol] + H2O [cytosol] + L-Lysine [extracellular space] => ADP [cytosol] + H+ [cytosol] + L-Lysine [cytosol] + Phosphate [cytosol]. L-lysine transport via ABC system (EC 3.6.3.21), encoded by k141_15_23 or k141_33_70 or k141_78_12.
- ATP [cytosol] + H2O [cytosol] + Sodium [extracellular space] => ADP [cytosol] + H+ [cytosol] + Sodium [cytosol] + Phosphate [cytosol]. NAabc, encoded by k141_88_12 or k141_93_124.
- ATP [cytosol] + H2O [cytosol] + L-Phenylalanine [extracellular space] => ADP [cytosol] + H+ [cytosol] + L-Phenylalanine [cytosol] + Phosphate [cytosol]. PHEabc, encoded by k141_15_23 or k141_33_70 or k141_78_12.
- ATP [cytosol] + H2O [cytosol] + L-Serine [extracellular space] => ADP [cytosol] + H+ [cytosol] + Phosphate [cytosol] + L-Serine [cytosol]. L-serine transport via ABC system, encoded by k141_15_23 or k141_33_70 or k141_78_12.
- ATP [cytosol] + H2O [cytosol] + L-Threonine [extracellular space] => ADP [cytosol] + H+ [cytosol] + Phosphate [cytosol] + L-Threonine [cytosol]. L-threonine transport via ABC system, encoded by k141_11_8 or k141_15_23 or k141_33_70 or k141_78_12.
- ATP [cytosol] + H2O [cytosol] + L-Tryptophan [extracellular space] => ADP [cytosol] + H+ [cytosol] + Phosphate [cytosol] + L-Tryptophan [cytosol]. TRPabc, encoded by k141_15_23 or k141_33_70 or k141_78_12.
- ATP [cytosol] + H2O [cytosol] + L-Tyrosine [extracellular space] => ADP [cytosol] + H+ [cytosol] + Phosphate [cytosol] + L-Tyrosine [cytosol]. TYRabc, encoded by k141_15_23 or k141_33_70 or k141_78_12.

Genes: k141_15_23, k141_33_70, k141_78_12, k141_78_72, k141_88_12, k141_93_124, k141_11_8

Subsystem: ATP-driven transport